One subsystem of AGORA2 Escherichia coli O157 H7 str EC4115, a genome-scale metabolic model of Escherichia coli O157 H7 str EC4115, version 2.01: 8 reactions and 9 genes.

1. Galactitol-1-phosphate dehydrogenase, EC 1.1.1.251
   Galactitol 1-phosphate + NAD+ <=> H+ + NADH + D-Tagatose 6-phosphate  (cytosol)
   Genes: ECH74115_RS15525
   MetaNetX MNXR2713

2. b-galactosidase, EC 3.2.1.23
   H2O + Lactose => D-Galactose + D-glucose  (cytosol)
   Genes: ECH74115_RS02590
   MetaNetX MNXR93705

3. Galactokinase, EC 2.7.1.6
   ATP + D-Galactose => ADP + D-galactopyranose 1-phosphate + H+  (cytosol)
   Genes: ECH74115_RS04655
   MetaNetX MNXR32659

4. Galactose-1-Phosphate Uridylyltransferase, EC 2.7.7.10, 2.7.7.64
   D-galactopyranose 1-phosphate + H+ + UTP <=> Diphosphate + UDP-D-galactose(2-)  (cytosol)
   Genes: ECH74115_RS04660
   Rhea 14212; KEGG R00502; MetaNetX MNXR100014

5. UDPglucose 4-Epimerase, EC 5.1.3.2
   UDPglucose <=> UDP-D-galactose(2-)  (cytosol)
   Genes: ECH74115_RS15085 or ECH74115_RS04665
   KEGG R00291; MetaNetX MNXR105057

6. UDPglucose-Hexose-1-Phosphate Uridylyltransferase, EC 2.7.7.12
   D-galactopyranose 1-phosphate + UDPglucose <=> D-Glucose 1-phosphate + UDP-D-galactose(2-)  (cytosol)
   KEGG R00955; MetaNetX MNXR105090

7. UTP-Glucose-1-Phosphate Uridylyltransferase, EC 2.7.7.9
   D-Glucose 1-phosphate + H+ + UTP <=> Diphosphate + UDPglucose  (cytosol)
   Genes: ECH74115_RS08960 or ECH74115_RS15080
   MetaNetX MNXR69105

8. Tagatose-bisphosphate aldolase, EC 4.1.2.40
   D-Tagatose 1,6-biphosphate <=> Dihydroxyacetone phosphate + Glyceraldehyde 3-phosphate  (cytosol)
   Genes: ECH74115_RS22185
   MetaNetX MNXR51075

Genes: ECH74115_RS04655, ECH74115_RS04660, ECH74115_RS08960, ECH74115_RS15080, ECH74115_RS15525, ECH74115_RS02590, ECH74115_RS22185, ECH74115_RS15085, ECH74115_RS04665

Subsystem: Galactose metabolism